AGORA2 Mycobacterium abscessus M154: Reactions with no subsystem
Organism: Mycobacterium abscessus M154
1 reaction.

1. bio1
   0.0079397 10-Formyltetrahydrofolate + 0.0079397 2-Demethylmenaquinone 8 + 0.0079397 5-Methyltetrahydrofolate + 0.0079397 acyl carrier protein + 0.0018061 Peptidoglycan polymer (n subunits) + 0.0079397 Adenosylcobalamin + 0.0018061 Anteisoheptadecanoyllipoteichoic acid (n=24), linked, unsubstituted + 0.0018061 Anteisoheptadecanoyllipoteichoic acid (n=24), linked, N-acetyl-D-glucosamine + 0.0018061 Anteisoheptadecanoyllipoteichoic acid (n=24), linked, D-alanine substituted + 0.0018061 Anteisoheptadecanoyllipoteichoic acid (n=24), linked, glucose substituted + 0.26756 L-alanine + 0.0079397 S-Adenosyl-L-methionine + 0.1934 L-arginine + 0.14833 L-asparagine + 0.14833 L-aspartate + 41.2914 ATP + 0.0079397 calcium(2+) + 0.0079397 Chloride + 0.0085871 cardiolipin (tetraoctadecanoyl, n-C18:0) + 0.0085871 cardiolipin (14-methyl-hexadecanoyl, anteiso-C17) + 0.0085871 cardiolipin (15-methyl-hexadecanoyl, iso-C17) + 0.0079397 CoA + 0.0079397 Co2+ + 0.026124 CTP + 0.0079397 Cu2+ + 0.056954 L-cysteine + 0.0095924 dATP + 0.017277 dCTP + 0.017277 dGTP + DNA replication + 0.0095924 dTTP + 0.0079397 FAD + 0.0079397 Fe2+ + 0.0079397 Fe3+ + 0.261 L-glutamine + 0.261 L-glutamate + 0.40933 Glycine + 0.0018061 glycerol teichoic acid (n=45), linked, unsubstituted + 0.0018061 glycerol teichoic acid (n=45), linked, D-ala substituted + 0.0018061 glycerol teichoic acid (n=45), linked, glucose substituted + 0.0079397 Reduced glutathione + 0.042403 GTP + 41.257 H+ + 0.081948 L-histidine + 0.0018061 Isoheptadecanoyllipoteichoic acid (n=24), linked, unsubstituted + 0.0018061 Isoheptadecanoyllipoteichoic acid (n=24), linked, N-acetyl-D-glucosamine + 0.0018061 Isoheptadecanoyllipoteichoic acid (n=24), linked, D-alanine substituted + 0.0018061 Isoheptadecanoyllipoteichoic acid (n=24), linked, glucose substituted + 0.27043 L-isoleucine + 0.0079397 potassium + 0.34746 L-leucine + 0.3237 L-lysine + 0.1135 L-methionine + 0.0079397 magnesium + 0.0079397 Mn2+ + 0.0079397 Menaquinone 8 + 0.0079397 NAD+ + 0.0079397 NADP+ + 0.0085871 phosphatidylethanolamine (dioctadecanoyl, n-C18:0) + 0.0085871 Phosphatidylethanolamine (14-methyl-hexadecanoyl, anteiso-C17) + 0.0085871 Phosphatidylethanolamine (15-methyl-hexadecanoyl, iso-C17) + 0.0085871 Phosphatidylglycerol (dioctadecanoyl, n-C18:0) + 0.0085871 Phosphatidylglycerol (14-methyl-hexadecanoyl, anteiso-C17) + 0.0085871 Phosphatidylglycerol (15-methyl-hexadecanoyl, iso-C17) + 0.17619 L-phenylalanine + 0.0079397 Protoheme + 0.16103 L-proline + Protein biosynthesis + 0.0079397 Putrescine + 0.0079397 Pyridoxal 5-phosphate + 0.0079397 Ubiquinone-8 + 0.0079397 Riboflavin + RNA transcription + 0.21675 L-serine + 0.0079397 Siroheme + 0.0079397 sulfate + 0.0079397 Spermidine + 0.0018061 Stearoyllipoteichoic acid (n=24), linked, unsubstituted + 0.0018061 Stearoyllipoteichoic acid (n=24), linked, N-acetyl-D-glucosamine + 0.0018061 Stearoyllipoteichoic acid (n=24), linked, D-alanine substituted + 0.0018061 Stearoyllipoteichoic acid (n=24), linked, glucose substituted + 0.0018061 minor teichoic acid (acetylgalactosamine glucose phosphate, n=30) + 0.0079397 5,6,7,8-Tetrahydrofolate + 0.0079397 Thiamine diphosphate + 0.18684 L-threonine + 0.054496 L-tryptophan + 0.11104 L-tyrosine + 0.0018061 Undecaprenyl diphosphate + 0.028225 UTP + 0.30772 L-valine + 0.0079397 Zinc => 0.0072242 Peptidoglycan polymer (n-1 subunits) + 41.257 ADP + 0.0079397 apoprotein + Produced biomass + 0.0079397 Cobinamide + 0.0079397 5,6-Dimethylbenzimidazole + 45.354 H2O + 41.2491 phosphate + 0.18488 Diphosphate  (cytoplasm)